One subsystem of P3_A3 (Mvgnu/glyclact), a genome-scale metabolic model of an organism or community that the file does not name: 80 reactions and 44 genes.
The model file names no subsystems; reactions are grouped by the subsystem or pathway that their identifiers have in BiGG, VMH, KEGG or MetaCyc, so a group may be only a fragment of its pathway.

1. Adenylate kinase, EC 2.7.4.3
   AMP + ATP <=> 2 ADP  (cytosol)
   Genes: AGLDBDBL_00452
   Rhea 12973, 12974; KEGG R00127; MetaNetX MNXR95450

2. Adentylate kinase (GTP), EC 2.7.4.10, 2.7.4.4
   AMP + GTP <=> ADP + GDP  (cytosol)
   Genes: AGLDBDBL_00452
   Rhea 29863, 29864; MetaNetX MNXR95452

3. Adenylate cyclase, EC 4.6.1.1
   ATP => CAMP + Diphosphate  (cytosol)
   Genes: AGLDBDBL_00052 or AGLDBDBL_00501
   Rhea 15389, 15390; KEGG R00089; MetaNetX MNXR95444

4. 3',5'-cyclic-nucleotide phosphodiesterase, EC 3.1.4.17, 3.1.4.53
   CAMP + H2O => AMP + H+  (cytosol)
   Genes: AGLDBDBL_02433
   Rhea 25277, 25278; KEGG R00191; MetaNetX MNXR95886

5. ADPribose diphosphatase, EC 3.6.1.13
   ADPribose + H2O => AMP + 2 H+ + Alpha-D-Ribose 5-phosphate  (cytosol)
   Genes: AGLDBDBL_01727 or AGLDBDBL_02633
   MetaNetX MNXR95480

6. ATP amine hydrolysis (spontaneous), EC 3.5.4.17, 3.5.4.18
   ATP + H2O + H+ => ITP + Ammonium  (cytosol)
   Genes: none (spontaneous)
   Rhea 13037, 13038; KEGG R00088; MetaNetX MNXR96130

7. Adentylate kinase (ITP)
   AMP + ITP <=> ADP + IDP  (cytosol)
   Genes: AGLDBDBL_00452
   Rhea 29867, 29868; MetaNetX MNXR95453

8. Nucleoside triphosphate pyrophosphorylase (itp), EC 3.6.1.-, 3.6.1.8, 3.6.1.9
   H2O + ITP => H+ + IMP + Diphosphate  (cytosol)
   Genes: AGLDBDBL_02577
   Rhea 29399, 29400; KEGG R00720; MetaNetX MNXR102056

9. Cytidylate kinase (CMP), EC 2.7.4.14, 2.7.4.25
   ATP + CMP <=> ADP + CDP  (cytosol)
   Genes: AGLDBDBL_00918
   Rhea 11600, 11601; KEGG R00512; MetaNetX MNXR97047

10. Nucleoside-diphosphate kinase (ATP:CDP), EC 2.7.4.6
   ATP + CDP <=> ADP + CTP  (cytosol)
   Genes: AGLDBDBL_00908
   Rhea 25237, 25238; KEGG R00570; MetaNetX MNXR101936

11. Nucleoside triphosphate pyrophosphorylase (ctp), EC 3.6.1.65, 3.6.1.8, 3.6.1.9
   CTP + H2O => CMP + H+ + Diphosphate  (cytosol)
   Genes: AGLDBDBL_01727 or AGLDBDBL_02577
   Rhea 27762, 27763; KEGG R00515; MetaNetX MNXR102053

12. Ribonucleoside triphosphate reductase  CTP, EC 1.17.4.2
   CTP + Reduced thioredoxin => DCTP + H2O + Oxidized thioredoxin  (cytosol)
   Genes: AGLDBDBL_00161
   KEGG R02022; MetaNetX MNXR104076

13. DCTP deaminase, EC 3.5.4.13
   DCTP + H2O + H+ => DUTP + Ammonium  (cytosol)
   Genes: AGLDBDBL_01519
   Rhea 22680, 22681; KEGG R02325; MetaNetX MNXR97201

14. Nucleoside-diphosphate kinase (ATP:dUDP), EC 2.7.4.6
   ATP + DUDP <=> ADP + DUTP  (cytosol)
   Genes: AGLDBDBL_00908
   Rhea 28582, 28583; KEGG R02331; MetaNetX MNXR101938

15. Nucleoside-diphosphate kinase (ATP:dCDP), EC 2.7.4.6
   ATP + DCDP <=> ADP + DCTP  (cytosol)
   Genes: AGLDBDBL_00908
   Rhea 27678, 27679; KEGG R02326; MetaNetX MNXR101939

16. Nucleoside triphosphate pyrophosphorylase (dctp), EC 3.6.1.12, 3.6.1.65, 3.6.1.9
   DCTP + H2O => DCMP + H+ + Diphosphate  (cytosol)
   Genes: AGLDBDBL_01727 or AGLDBDBL_02577
   Rhea 22636, 22637; KEGG R01668; MetaNetX MNXR97203

17. Cytidylate kinase (dCMP), EC 2.7.4.13, 2.7.4.14, 2.7.4.25
   ATP + DCMP <=> ADP + DCDP  (cytosol)
   Genes: AGLDBDBL_00918
   Rhea 25094, 25095; KEGG R01665; MetaNetX MNXR97053

18. 5'-nucleotidase (dCMP), EC 3.1.3.5, 3.1.3.89
   DCMP + H2O => Deoxycytidine + Phosphate  (cytosol)
   Genes: AGLDBDBL_00029 or AGLDBDBL_00248
   Rhea 29363, 29364; KEGG R01664; MetaNetX MNXR102033

19. Deoxycytidine deaminase, EC 3.5.4.5
   Deoxycytidine + H2O + H+ => Deoxyuridine + Ammonium  (cytosol)
   Genes: AGLDBDBL_01023
   Rhea 13433, 13434; KEGG R02485; MetaNetX MNXR97207

20. Deoxyuridine phosphorylase, EC 2.4.2.1, 2.4.2.2, 2.4.2.3, 2.4.2.4
   Deoxyuridine + Phosphate <=> 2-Deoxy-D-ribose 1-phosphate + Uracil  (cytosol)
   Genes: AGLDBDBL_00395
   Rhea 22824, 22825; KEGG R02484; MetaNetX MNXR97818

21. Purine-nucleoside phosphorylase (Deoxyguanosine), EC 2.4.2.1, 2.4.2.4
   Deoxyguanosine + Phosphate <=> 2-Deoxy-D-ribose 1-phosphate + Guanine  (cytosol)
   Rhea 27738, 27739; KEGG R01969; MetaNetX MNXR103346

22. Purine-nucleoside phosphorylase (Deoxyinosine), EC 2.4.2.1, 2.4.2.4
   Deoxyinosine + Phosphate <=> 2-Deoxy-D-ribose 1-phosphate + Hypoxanthine  (cytosol)
   Rhea 27750, 27751; KEGG R02748; MetaNetX MNXR103348

23. Thymidine phosphorylase, EC 2.4.2.2, 2.4.2.4
   Phosphate + Thymidine <=> 2-Deoxy-D-ribose 1-phosphate + Thymine  (cytosol)
   Genes: AGLDBDBL_00395
   Rhea 16037, 16038; KEGG R01570; MetaNetX MNXR104887

24. Hypoxanthine phosphoribosyltransferase (Hypoxanthine), EC 2.4.2.8
   Hypoxanthine + 5-Phospho-alpha-D-ribose 1-diphosphate => IMP + Diphosphate  (cytosol)
   Genes: AGLDBDBL_02582
   Rhea 17973, 17974; KEGG R01132; MetaNetX MNXR100752

25. Guanine phosphoribosyltransferase, EC 2.4.2.22, 2.4.2.7, 2.4.2.8
   Guanine + 5-Phospho-alpha-D-ribose 1-diphosphate => GMP + Diphosphate  (cytosol)
   Genes: AGLDBDBL_02582
   Rhea 25424, 25425; KEGG R01229; MetaNetX MNXR100409

26. Guanylate kinase (GMP:ATP), EC 2.7.4.8
   ATP + GMP <=> ADP + GDP  (cytosol)
   Genes: AGLDBDBL_00764
   Rhea 20780, 20781; KEGG R00332; MetaNetX MNXR100144

27. 5'-nucleotidase (GMP), EC 3.1.3.5
   GMP + H2O => Guanosine + Phosphate  (cytosol)
   Genes: AGLDBDBL_00029
   Rhea 27714, 27715; KEGG R01227; MetaNetX MNXR100381

28. Pyrimidine-nucleoside phosphorylase (uracil), EC 2.4.2.2, 2.4.2.3
   Phosphate + Uridine <=> Alpha-D-Ribose 1-phosphate + Uracil  (cytosol)
   Genes: AGLDBDBL_00395
   Rhea 24388, 24389; KEGG R01876; MetaNetX MNXR103377

29. Purine-nucleoside phosphorylase (Adenosine), EC 2.4.2.1
   Adenosine + Phosphate <=> Adenine + Alpha-D-Ribose 1-phosphate  (cytosol)
   Genes: AGLDBDBL_02180
   Rhea 27642, 27643; KEGG R01561; MetaNetX MNXR103343

30. Adenine phosphoribosyltransferase, EC 2.4.2.7, 2.4.2.8
   Adenine + 5-Phospho-alpha-D-ribose 1-diphosphate => AMP + Diphosphate  (cytosol)
   Genes: AGLDBDBL_01091 or AGLDBDBL_02568
   Rhea 16609, 16610; KEGG R00190; MetaNetX MNXR95482

31. Uracil phosphoribosyltransferase, EC 2.4.2.9
   5-Phospho-alpha-D-ribose 1-diphosphate + Uracil => Diphosphate + UMP  (cytosol)
   Genes: AGLDBDBL_00352 or AGLDBDBL_00778
   Rhea 13017, 13018; KEGG R00966; MetaNetX MNXR105142

32. 5'-nucleotidase (UMP), EC 3.1.3.5
   H2O + UMP => Phosphate + Uridine  (cytosol)
   Genes: AGLDBDBL_00029 or AGLDBDBL_00436
   Rhea 29359, 29360; KEGG R00963; MetaNetX MNXR102032

33. Uridine kinase (GTP:Uridine), EC 2.7.1.48
   GTP + Uridine => GDP + H+ + UMP  (cytosol)
   Genes: AGLDBDBL_01208
   Rhea 27650, 27651; KEGG R00968; MetaNetX MNXR105163

34. UMP kinase, EC 2.7.4.14, 2.7.4.22, 2.7.4.4
   ATP + UMP <=> ADP + UDP  (cytosol)
   Genes: AGLDBDBL_00623 or AGLDBDBL_00918
   Rhea 24400, 24401; KEGG R00158; MetaNetX MNXR105118

35. Ribonucleoside-diphosphate reductase (CDP), EC 1.17.4.1
   CDP + Reduced thioredoxin => DCDP + H2O + Oxidized thioredoxin  (cytosol)
   Genes: AGLDBDBL_00161 or (AGLDBDBL_00276 and AGLDBDBL_00277 and AGLDBDBL_00278)
   KEGG R02024; MetaNetX MNXR104064

36. GTP amine hydrolysis (spontaneous)
   GTP + H2O + H+ => Ammonium + XTP  (cytosol)
   Genes: none (spontaneous)
   MetaNetX MNXR100459

37. Nucleoside-diphosphate kinase (ATP:GDP), EC 2.7.4.6
   ATP + GDP <=> ADP + GTP  (cytosol)
   Genes: AGLDBDBL_00908
   Rhea 27686, 27687; KEGG R00330; MetaNetX MNXR96119

38. Nucleoside-diphosphate kinase (ATP:UDP), EC 2.7.4.6
   ATP + UDP <=> ADP + UTP  (cytosol)
   Genes: AGLDBDBL_00908
   Rhea 25098, 25099; KEGG R00156; MetaNetX MNXR101935

39. Nucleoside triphosphate pyrophosphorylase (utp), EC 3.6.1.8, 3.6.1.9
   H2O + UTP => H+ + Diphosphate + UMP  (cytosol)
   Genes: AGLDBDBL_02577
   Rhea 29395, 29396; KEGG R00662; MetaNetX MNXR102055

40. Ribonucleoside triphosphate reductase  UTP, EC 1.17.4.2
   Reduced thioredoxin + UTP => DUTP + H2O + Oxidized thioredoxin  (cytosol)
   Genes: AGLDBDBL_00161
   KEGG R02023; MetaNetX MNXR104079

41. Nicotinate-nucleotide adenylyltransferase, EC 2.7.7.1, 2.7.7.18
   ATP + H+ + Nicotinate D-ribonucleotide <=> Deamino-NAD+ + Diphosphate  (cytosol)
   Genes: AGLDBDBL_01050
   Rhea 22860, 22861; KEGG R03005; MetaNetX MNXR101978

42. 5'-nucleotidase (dUMP), EC 3.1.3.5, 3.1.3.89
   DUMP + H2O => Deoxyuridine + Phosphate  (cytosol)
   Genes: AGLDBDBL_00248 or AGLDBDBL_00436
   Rhea 29355, 29356; KEGG R02102; MetaNetX MNXR102028

43. 5'-nucleotidase (CMP), EC 3.1.3.5, 3.1.3.91
   CMP + H2O => Cytidine + Phosphate  (cytosol)
   Genes: AGLDBDBL_00029
   Rhea 29367, 29368; KEGG R00511; MetaNetX MNXR102034

44. Cytidine deaminase, EC 3.5.4.5
   Cytidine + H2O + H+ => Ammonium + Uridine  (cytosol)
   Genes: AGLDBDBL_01023
   Rhea 16069, 16070; KEGG R01878; MetaNetX MNXR97039

45. Cytidine kinase (GTP), EC 2.7.1.213, 2.7.1.48
   Cytidine + GTP => CMP + GDP + H+  (cytosol)
   Genes: AGLDBDBL_01208
   Rhea 28162, 28163; KEGG R00517; MetaNetX MNXR97042

46. 5'-nucleotidase (AMP), EC 3.1.3.5
   AMP + H2O => Adenosine + Phosphate  (cytosol)
   Genes: AGLDBDBL_00029
   Rhea 29375, 29376; KEGG R00183; MetaNetX MNXR102037

47. Adenosine deaminase, EC 3.5.4.4
   Adenosine + H2O + H+ => Inosine + Ammonium  (cytosol)
   Genes: AGLDBDBL_02062
   Rhea 24408, 24409; KEGG R01560; MetaNetX MNXR95432

48. Inosine hydrolase, EC 3.2.2.1, 3.2.2.2, 3.2.2.8
   H2O + Inosine => Hypoxanthine + D-Ribose  (cytosol)
   Genes: AGLDBDBL_00170 or AGLDBDBL_01280 or AGLDBDBL_02314
   Rhea 16657, 16658; KEGG R01770; MetaNetX MNXR100844

49. Insosine kinase, EC 2.7.1.73
   ATP + Inosine => ADP + H+ + IMP  (cytosol)
   Rhea 21140, 21141; KEGG R01131; MetaNetX MNXR100845

50. Nucleoside-triphosphatase (GTP), EC 3.6.1.15, 3.6.1.5, 3.6.5.1, 3.6.5.2, 3.6.5.3, 3.6.5.4, 3.6.5.5, 3.6.5.6
   GTP + H2O => GDP + H+ + Phosphate  (cytosol)
   Genes: AGLDBDBL_00179 or AGLDBDBL_00611 or AGLDBDBL_02109 or AGLDBDBL_02171 or AGLDBDBL_02417 or (AGLDBDBL_01040 and AGLDBDBL_02417 and AGLDBDBL_02418)
   Rhea 19669, 19670; KEGG R00335; MetaNetX MNXR102043

51. Nucleoside triphosphate pyrophosphorylase (gtp), EC 3.6.1.-, 3.6.1.8, 3.6.1.9
   GTP + H2O => GMP + H+ + Diphosphate  (cytosol)
   Genes: AGLDBDBL_01727 or AGLDBDBL_02577
   Rhea 29391, 29392; KEGG R00426; MetaNetX MNXR102052

52. Nucleoside triphosphate pyrophosphorylase (atp), EC 3.6.1.8, 3.6.1.9
   ATP + H2O => AMP + H+ + Diphosphate  (cytosol)
   Genes: AGLDBDBL_02577
   Rhea 14245, 14246; KEGG R00087; MetaNetX MNXR102054

53. Pyruvate kinase(2), EC 2.7.1.40
   H+ + Phosphoenolpyruvate + UDP => Pyruvate + UTP  (cytosol)
   KEGG R00659; MetaNetX MNXR103372

54. Ribonucleoside-diphosphate reductase (ADP), EC 1.17.4.1
   ADP + Reduced thioredoxin => DADP + H2O + Oxidized thioredoxin  (cytosol)
   Genes: AGLDBDBL_00161 or (AGLDBDBL_00276 and AGLDBDBL_00277 and AGLDBDBL_00278)
   KEGG R02017; MetaNetX MNXR104060

55. Deoxyadenylate kinase, EC 2.7.4.11, 2.7.4.13, 2.7.4.3
   ATP + DAMP <=> ADP + DADP  (cytosol)
   Genes: AGLDBDBL_00452
   Rhea 23100, 23101; KEGG R01547; MetaNetX MNXR96117

56. Nucleoside-diphosphate kinase (ATP:dADP), EC 2.7.4.6
   ATP + DADP <=> ADP + DATP  (cytosol)
   Genes: AGLDBDBL_00908
   Rhea 27674, 27675; KEGG R01137; MetaNetX MNXR101940

57. DATP amine hydrolysis (spontaneous)
   DATP + H2O + H+ => DITP(4-) + Ammonium  (cytosol)
   Genes: none (spontaneous)
   MetaNetX MNXR97174

58. Nucleoside-triphosphatase (dITP)
   DITP(4-) + H2O => DIDP; 2'-deoxyinosine-5'-diphosphate(3-) + H+ + Phosphate  (cytosol)
   Genes: AGLDBDBL_00812
   Rhea 30859, 30860; MetaNetX MNXR102040

59. Nucleoside triphosphate pyrophosphorylase (ditp), EC 3.6.1.-, 3.6.1.66
   DITP(4-) + H2O => DIMP C10H12N4O7P + H+ + Diphosphate  (cytosol)
   Genes: AGLDBDBL_02577
   Rhea 28342, 28343; KEGG R03531; MetaNetX MNXR102050

60. 5'-nucleotidase (dIMP)
   DIMP C10H12N4O7P + H2O => Deoxyinosine + Phosphate  (cytosol)
   Genes: AGLDBDBL_00248
   Rhea 29383, 29384; MetaNetX MNXR102031

61. Nucleoside triphosphate pyrophosphorylase (datp), EC 3.6.1.19, 3.6.1.9
   DATP + H2O => DAMP + H+ + Diphosphate  (cytosol)
   Genes: AGLDBDBL_02577
   Rhea 28334, 28335; MetaNetX MNXR97173

62. 5'-nucleotidase (dAMP), EC 3.1.3.5, 3.1.3.89
   DAMP + H2O => Deoxyadenosine + Phosphate  (cytosol)
   Genes: AGLDBDBL_00248
   Rhea 29371, 29372; KEGG R02088; MetaNetX MNXR102036

63. Deoxyadenosine deaminase, EC 3.5.4.4
   Deoxyadenosine + H2O + H+ => Deoxyinosine + Ammonium  (cytosol)
   Genes: AGLDBDBL_02062
   Rhea 28190, 28191; KEGG R02556; MetaNetX MNXR97076

64. Ribonucleoside-diphosphate reductase (GDP), EC 1.17.4.1
   GDP + Reduced thioredoxin => DGDP + H2O + Oxidized thioredoxin  (cytosol)
   Genes: AGLDBDBL_00161 or (AGLDBDBL_00276 and AGLDBDBL_00277 and AGLDBDBL_00278)
   KEGG R02019; MetaNetX MNXR104062

65. Deoxyguanylate kinase (dGMP:ATP), EC 2.7.4.12, 2.7.4.13, 2.7.4.8
   ATP + DGMP <=> ADP + DGDP  (cytosol)
   Genes: AGLDBDBL_00764
   Rhea 12697, 12698; KEGG R02090; MetaNetX MNXR97320

66. Nucleoside-diphosphate kinase (ATP:dGDP), EC 2.7.4.6
   ATP + DGDP <=> ADP + DGTP  (cytosol)
   Genes: AGLDBDBL_00908
   Rhea 27690, 27691; KEGG R01857; MetaNetX MNXR96118

67. Nucleoside triphosphate pyrophosphorylase (dgtp), EC 3.6.1.-, 3.6.1.19, 3.6.1.9
   DGTP + H2O => DGMP + H+ + Diphosphate  (cytosol)
   Genes: AGLDBDBL_01727 or AGLDBDBL_02577
   Rhea 28362, 28363; KEGG R01855; MetaNetX MNXR102049

68. 5'-nucleotidase (dGMP), EC 3.1.3.5, 3.1.3.89
   DGMP + H2O => Deoxyguanosine + Phosphate  (cytosol)
   Genes: AGLDBDBL_00029 or AGLDBDBL_00248
   Rhea 29379, 29380; KEGG R01968; MetaNetX MNXR102038

69. Ribonucleoside-diphosphate reductase (UDP), EC 1.17.4.1
   Reduced thioredoxin + UDP => DUDP + H2O + Oxidized thioredoxin  (cytosol)
   Genes: AGLDBDBL_00161 or (AGLDBDBL_00276 and AGLDBDBL_00277 and AGLDBDBL_00278)
   KEGG R02018; MetaNetX MNXR104066

70. Uridylate kinase (dUMP), EC 2.7.4.13, 2.7.4.4, 2.7.4.9
   ATP + DUMP <=> ADP + DUDP  (cytosol)
   Genes: AGLDBDBL_00623 or AGLDBDBL_02553
   Rhea 30655, 30656; KEGG R02098; MetaNetX MNXR105160

71. Ribonucleoside triphosphate reductase  ATP, EC 1.17.4.2
   ATP + Reduced thioredoxin => DATP + H2O + Oxidized thioredoxin  (cytosol)
   Genes: AGLDBDBL_00161
   KEGG R02014; MetaNetX MNXR104070

72. Ribonucleoside triphosphate reductase  GTP, EC 1.17.4.2
   GTP + Reduced thioredoxin => DGTP + H2O + Oxidized thioredoxin  (cytosol)
   Genes: AGLDBDBL_00161
   KEGG R02020; MetaNetX MNXR104073

73. Thymidylate synthase, EC 2.1.1.45
   DUMP + 5,10-Methylenetetrahydrofolate => 7,8-Dihydrofolate + DTMP  (cytosol)
   Genes: AGLDBDBL_02649
   Rhea 12104, 12105; KEGG R02101; MetaNetX MNXR104889

74. DTMP kinase, EC 2.7.4.12, 2.7.4.13, 2.7.4.9
   ATP + DTMP <=> ADP + DTDP  (cytosol)
   Genes: AGLDBDBL_02553
   Rhea 13517, 13518; KEGG R02094; MetaNetX MNXR97804

75. Nucleoside-diphosphate kinase (ATP:dTDP), EC 2.7.4.6
   ATP + DTDP <=> ADP + DTTP  (cytosol)
   Genes: AGLDBDBL_00908
   Rhea 27682, 27683; KEGG R02093; MetaNetX MNXR101937

76. Nucleoside triphosphate pyrophosphorylase (dttp), EC 3.6.1.19, 3.6.1.9
   DTTP + H2O => DTMP + H+ + Diphosphate  (cytosol)
   Genes: AGLDBDBL_02577
   Rhea 28534, 28535; KEGG R11323; MetaNetX MNXR97809

77. 5'-nucleotidase (dTMP), EC 3.1.3.35, 3.1.3.5, 3.1.3.89
   DTMP + H2O => Phosphate + Thymidine  (cytosol)
   Genes: AGLDBDBL_00029 or AGLDBDBL_00248 or AGLDBDBL_00436
   Rhea 11080, 11081; KEGG R01569; MetaNetX MNXR102035

78. 5'-nucleotidase (XMP), EC 3.1.3.5
   H2O + Xanthosine 5'-phosphate => Phosphate + Xanthosine  (cytosol)
   Genes: AGLDBDBL_00029
   Rhea 28530, 28531; KEGG R02719; MetaNetX MNXR102029

79. Xanthosine hydrolase, EC 3.2.2.1
   H2O + Xanthosine => D-Ribose + Xanthine  (cytosol)
   Genes: AGLDBDBL_00170 or AGLDBDBL_01280 or AGLDBDBL_02314
   Rhea 27994, 27995; KEGG R02143; MetaNetX MNXR105245

80. Xanthine phosphoribosyltransferase, EC 2.4.2.22, 2.4.2.8
   5-Phospho-alpha-D-ribose 1-diphosphate + Xanthine => Diphosphate + Xanthosine 5'-phosphate  (cytosol)
   Genes: AGLDBDBL_01597
   Rhea 10800, 10801; KEGG R02142; MetaNetX MNXR105243

Subsystem: Nucleotide Salvage Pathway